One subsystem of test_model (Toepfer-Lab/cobramod), a genome-scale metabolic model of Escherichia coli str. K-12 substr. MG1655: 8 reactions and 13 genes.
The model file names no subsystems; reactions are grouped by the subsystem or pathway that their identifiers have in BiGG, VMH, KEGG or MetaCyc, so a group may be only a fragment of its pathway.

1. fumarase, EC 4.2.1.2
   Fumarate + H2O <=> L-Malate  (cytosol)
   Genes: fumB [b4122] or fumA [b1612] or fumC [b1611]

2. malate dehydrogenase, EC 1.1.1.299, 1.1.1.37
   L-Malate + NAD+ <=> H+ + NADH + Oxaloacetate  (cytosol)
   Genes: mdh [b3236]

3. citrate synthase, EC 2.3.3.1, 2.3.3.16, 2.3.3.3
   Acetyl-CoA + H2O + Oxaloacetate => Citrate + CoA + H+  (cytosol)
   Genes: gltA [b0720]

4. aconitase (half-reaction A, Citrate hydro-lyase), EC 4.2.1.3
   Citrate <=> cis-Aconitate + H2O  (cytosol)
   Genes: acnB [b0118] or acnA [b1276]

5. aconitase (half-reaction B, Isocitrate hydro-lyase), EC 4.2.1.3
   cis-Aconitate + H2O <=> Isocitrate  (cytosol)
   Genes: acnB [b0118] or acnA [b1276]

6. isocitrate dehydrogenase (NADP), EC 1.1.1.42
   Isocitrate + NADP+ <=> 2-Oxoglutarate + CO2 + NADPH  (cytosol)
   Genes: icd [b1136]

7. 2-Oxogluterate dehydrogenase, EC 1.2.1.52, 1.2.4.2, 1.8.1.4
   2-Oxoglutarate + CoA + NAD+ => CO2 + NADH + Succinyl-CoA  (cytosol)
   Genes: sucA [b0726] and lpd [b0116] and sucB [b0727]

8. succinyl-CoA synthetase (ADP-forming), EC 6.2.1.5
   ATP + CoA + Succinate <=> ADP + Phosphate + Succinyl-CoA  (cytosol)
   Genes: sucC [b0728] and sucD [b0729]

Genes: acnB, acnA, sucA, lpd, sucB, gltA, fumB, fumA, fumC, icd, mdh, sucC, sucD

Subsystem: Citric Acid Cycle